A KEGG organism pathway
Organism: Chlamydia muridarum Nigg3 CMUT3-5 (Prokaryotes > Bacteria > Chlamydiota > Chlamydia)
The steps and any description are KEGG's general ones. This genome's genes are matched to them by orthology.

## Reaction sequence 1 (genes listed for only part of it)
(1) D-Glyceraldehyde 3-phosphate + Pyruvate <=> 1-Deoxy-D-xylulose 5-phosphate. Pyruvate + D-Glyceraldehyde 3-phosphate <=> 1-Deoxy-D-xylulose 5-phosphate + CO2 (R05636, EC 2.2.1.7). Catalysed by 1-deoxy-D-xylulose-5-phosphate synthase: TAC_03205.
(2) 1-Deoxy-D-xylulose 5-phosphate => 2-C-Methyl-D-erythritol 4-phosphate. 2-C-Methyl-D-erythritol 4-phosphate + NADP+ <=> 1-Deoxy-D-xylulose 5-phosphate + NADPH + H+ (R05688, EC 1.1.1.267). Catalysed by 1-deoxy-D-xylulose-5-phosphate reductoisomerase: TAC_01805.
(3) 2-C-Methyl-D-erythritol 4-phosphate => 4-(Cytidine 5'-diphospho)-2-C-methyl-D-erythritol. 2-C-Methyl-D-erythritol 4-phosphate + CTP <=> 4-(Cytidine 5'-diphospho)-2-C-methyl-D-erythritol + Diphosphate (R05633, EC 2.7.7.60). Catalysed by 2-C-methyl-D-erythritol 4-phosphate cytidylyltransferase: TAC_03935.
(4) 4-(Cytidine 5'-diphospho)-2-C-methyl-D-erythritol => 2-Phospho-4-(cytidine 5'-diphospho)-2-C-methyl-D-erythritol. 4-(Cytidine 5'-diphospho)-2-C-methyl-D-erythritol + ATP <=> 2-Phospho-4-(cytidine 5'-diphospho)-2-C-methyl-D-erythritol + ADP (R05634, EC 2.7.1.148). Catalysed by 4-diphosphocytidyl-2-C-methyl-D-erythritol kinase: TAC_00990.
(5) 2-Phospho-4-(cytidine 5'-diphospho)-2-C-methyl-D-erythritol => 2-C-Methyl-D-erythritol 2,4-cyclodiphosphate. 2-Phospho-4-(cytidine 5'-diphospho)-2-C-methyl-D-erythritol <=> 2-C-Methyl-D-erythritol 2,4-cyclodiphosphate + CMP (R05637, EC 4.6.1.12). Catalysed by 2-C-methyl-D-erythritol 2,4-cyclodiphosphate synthase: TAC_03775.
(6) 2-C-Methyl-D-erythritol 2,4-cyclodiphosphate => 1-Hydroxy-2-methyl-2-butenyl 4-diphosphate. 2-C-Methyl-D-erythritol 2,4-cyclodiphosphate + 2 Reduced ferredoxin <=> 1-Hydroxy-2-methyl-2-butenyl 4-diphosphate + H2O + 2 Oxidized ferredoxin (R08689, EC 1.17.7.1). Catalysed by (E)-4-hydroxy-3-methylbut-2-enyl-diphosphate synthase: TAC_01715. Alternatively: 1-Hydroxy-2-methyl-2-butenyl 4-diphosphate + H2O + Oxidized flavodoxin <=> 2-C-Methyl-D-erythritol 2,4-cyclodiphosphate + Reduced flavodoxin (R10859, EC 1.17.7.3). Catalysed by (E)-4-hydroxy-3-methylbut-2-enyl-diphosphate synthase: TAC_01715.
(7) 1-Hydroxy-2-methyl-2-butenyl 4-diphosphate => Isopentenyl diphosphate. 1-Hydroxy-2-methyl-2-butenyl 4-diphosphate + 2 Reduced ferredoxin + 2 H+ <=> Isopentenyl diphosphate + 2 Oxidized ferredoxin + H2O (R05884, EC 1.17.7.4). Catalysed by 4-hydroxy-3-methylbut-2-en-1-yl diphosphate reductase: TAC_01305.
(8) Isopentenyl diphosphate <=> Dimethylallyl diphosphate. Reaction R01123. No gene is listed for this step.

## Reaction sequence 2
(1) Dimethylallyl diphosphate + Isopentenyl diphosphate => Geranyl diphosphate. Dimethylallyl diphosphate + Isopentenyl diphosphate <=> Diphosphate + Geranyl diphosphate (R01658, EC 2.5.1.1). Catalysed by geranylgeranyl diphosphate synthase, type II: TAC_04875.
(2) Geranyl diphosphate + Isopentenyl diphosphate => trans,trans-Farnesyl diphosphate. Geranyl diphosphate + Isopentenyl diphosphate <=> Diphosphate + trans,trans-Farnesyl diphosphate (R02003, EC 2.5.1.10). Catalysed by geranylgeranyl diphosphate synthase, type II: TAC_04875.
(3) trans,trans-Farnesyl diphosphate + Isopentenyl diphosphate => Geranylgeranyl diphosphate. trans,trans-Farnesyl diphosphate + Isopentenyl diphosphate <=> Diphosphate + Geranylgeranyl diphosphate (R02061, EC 2.5.1.29). Catalysed by geranylgeranyl diphosphate synthase, type II: TAC_04875.

## Further reactions
  trans-Anhydromevalonate 5-phosphate => Isopentenyl phosphate. trans-Anhydromevalonate 5-phosphate <=> Isopentenyl phosphate + CO2 (R12895, EC 4.1.1.126). Catalysed by flavin prenyltransferase: TAC_02600.
  1-Hydroxy-2-methyl-2-butenyl 4-diphosphate => Dimethylallyl diphosphate. Dimethylallyl diphosphate + 2 Oxidized ferredoxin + H2O <=> 1-Hydroxy-2-methyl-2-butenyl 4-diphosphate + 2 Reduced ferredoxin + 2 H+ (R08210, EC 1.17.7.4). Catalysed by 4-hydroxy-3-methylbut-2-en-1-yl diphosphate reductase: TAC_01305.
  trans,trans-Farnesyl diphosphate => di-trans,poly-cis-Undecaprenyl diphosphate. trans,trans-Farnesyl diphosphate + 8 Isopentenyl diphosphate <=> di-trans,poly-cis-Undecaprenyl diphosphate + 8 Diphosphate (R06447, EC 2.5.1.31). Catalysed by undecaprenyl diphosphate synthase: TAC_03870.

Name of this pathway: Terpenoid backbone biosynthesis - Chlamydia muridarum Nigg3 CMUT3-5
KEGG pathway cmz00900
Class: Metabolism > Metabolism of terpenoids and polyketides

Terpenoids, also known as isoprenoids, are a large class of natural products consisting of isoprene (C5) units. There are two biosynthetic pathways, the mevalonate pathway and the non-mevalonate pathway or the MEP/DOXP pathway, for the terpenoid building blocks: isopentenyl diphosphate (IPP) and dimethylallyl diphosphate (DMAPP). The action of prenyltransferases then generates higher-order building blocks: geranyl diphosphate (GPP), farsenyl diphosphate (FPP), and geranylgeranyl diphosphate (GGPP), which are the precursors of monoterpenoids (C10), sesquiterpenoids (C15), and diterpenoids (C20), respectively. Condensation of these building blocks gives rise to the precursors of sterols (C30) and carotenoids (C40). The MEP/DOXP pathway is absent in higher animals and fungi, but in green plants the MEP/DOXP and mevalonate pathways co-exist in separate cellular compartments. The MEP/DOXP pathway, operating in the plastids, is responsible for the formation of essential oil monoterpenes and linalyl acetate, some sesquiterpenes, diterpenes, and carotenoids and phytol. The mevalonate pathway, operating in the cytosol, gives rise to triterpenes, sterols, and most sesquiterpenes.
